A KEGG organism pathway
Organism: Corynebacterium pseudotuberculosis Cp162 (Prokaryotes > Bacteria > Actinomycetota > Corynebacterium) (part 4 of 5)
The steps and any description are KEGG's general ones. This genome's genes are matched to them by orthology.

Further reactions
- 5'-Methylthioadenosine <=> S-Methyl-5-thio-D-ribose 1-phosphate. 5'-Methylthioadenosine + Orthophosphate <=> Adenine + S-Methyl-5-thio-D-ribose 1-phosphate (R01402, EC 2.4.2.28). Catalysed by purine-nucleoside/S-methyl-5'-thioadenosine phosphorylase / adenosine deaminase: pgeF.
- Cobalt-sirohydrochlorin <=> Cobalt-factor III. Cobalt-sirohydrochlorin + S-Adenosyl-L-methionine <=> Cobalt-factor III + S-Adenosyl-L-homocysteine (R05808, EC 2.1.1.151). Catalysed by precorrin-2 C20-methyltransferase / precorrin-3B C17-methyltransferase: cobJ.
- Cobalt-precorrin 4 <=> Cobalt-precorrin 5A. Cobalt-precorrin 4 + S-Adenosyl-L-methionine <=> Cobalt-precorrin 5A + S-Adenosyl-L-homocysteine (R05810, EC 2.1.1.271). Catalysed by precorrin-4/cobalt-precorrin-4 C11-methyltransferase: cobM.
- Cobalt-precorrin 6 <=> Cobalt-dihydro-precorrin 6. Cobalt-precorrin 6 + NADH + H+ <=> Cobalt-dihydro-precorrin 6 + NAD+ (R05812, EC 1.3.1.106). Catalysed by precorrin-6A/cobalt-precorrin-6A reductase: CP162_05960.
- Cobalt-dihydro-precorrin 6 <=> Cobalt-precorrin 7. Cobalt-dihydro-precorrin 6 + S-Adenosyl-L-methionine <=> Cobalt-precorrin 7 + S-Adenosyl-L-homocysteine + CO2 (R07774, EC 2.1.1.196). Catalysed by precorrin-6B C5,15-methyltransferase / cobalt-precorrin-6B C5,C15-methyltransferase: CP162_05950.
- Cobalt-precorrin 7 <=> Cobalt-precorrin 8. Cobalt-precorrin 7 + S-Adenosyl-L-methionine <=> Cobalt-precorrin 8 + S-Adenosyl-L-homocysteine (R07775, EC 2.1.1.289). Catalysed by precorrin-6B C5,15-methyltransferase / cobalt-precorrin-6B C5,C15-methyltransferase: CP162_05950.
- Cobalt-precorrin 8 <=> Cobyrinate (R05814, EC 5.4.99.60). Catalysed by precorrin-8X/cobalt-precorrin-8 methylmutase: CP162_05970.
- Cobyrinate <=> Cob(II)yrinate a,c diamide. Cobyrinate + 2 L-Glutamine + 2 ATP + 2 H2O <=> Cob(II)yrinate a,c diamide + 2 L-Glutamate + 2 ADP + 2 Orthophosphate (R05815, EC 6.3.5.11). Catalysed by cobyrinic acid a,c-diamide synthase: CP162_04620.
- Dolichyl phosphate D-mannose + [Protein]-L-serine <=> (Man)1 (Ser/Thr)1. Dolichyl phosphate D-mannose + [Protein]-L-serine <=> Dolichyl phosphate + G13027 (R07620, EC 2.4.1.109). Catalysed by dolichyl-phosphate-mannose-protein mannosyltransferase: CP162_03445.
- 5-Oxopentanoate <=> Glutarate. 5-Oxopentanoate + NAD+ + H2O <=> Glutarate + NADH + H+ (R02401, EC 1.2.1.20). Catalysed by succinate-semialdehyde dehydrogenase / glutarate-semialdehyde dehydrogenase: CP162_03275, CP162_09980.
- D-Glycerate <=> 2-Phospho-D-glycerate. D-Glycerate + ATP <=> 2-Phospho-D-glycerate + ADP (R08572, EC 2.7.1.165). Catalysed by glycerate 2-kinase: CP162_04350.
- Thiamin monophosphate <=> Thiamin diphosphate. ATP + Thiamin monophosphate <=> ADP + Thiamin diphosphate (R00617, EC 2.7.4.16). Catalysed by thiamine-monophosphate kinase: CP162_06505.
- 2-Methoxy-6-all-trans-polyprenyl-1,4-benzoquinol <=> 5-Methoxy-2-methyl-3-(all-trans-polyprenyl)benzene-1,4-diol. S-Adenosyl-L-methionine + 2-Methoxy-6-all-trans-polyprenyl-1,4-benzoquinol <=> S-Adenosyl-L-homocysteine + 5-Methoxy-2-methyl-3-(all-trans-polyprenyl)benzene-1,4-diol (R09737, EC 2.1.1.201). Catalysed by demethylmenaquinone methyltransferase / 2-methoxy-6-polyprenyl-1,4-benzoquinol methylase: CP162_01635.
- UDP-glucose <=> UDP-glucuronate. UDP-glucose + H2O + 2 NAD+ <=> UDP-glucuronate + 2 NADH + 2 H+ (R00286, EC 1.1.1.22). Catalysed by UDPglucose 6-dehydrogenase: CP162_09965.
- Nicotinate D-ribonucleotide <=> Deamino-NAD+. ATP + Nicotinate D-ribonucleotide <=> Diphosphate + Deamino-NAD+ (R03005, EC 2.7.7.18). Catalysed by nicotinate-nucleotide adenylyltransferase: CP162_08050.
- Deamino-NAD+ <=> NAD+. ATP + Deamino-NAD+ + Ammonia <=> AMP + Diphosphate + NAD+ (R00189, EC 6.3.1.5). Catalysed by NAD+ synthase: nadE (CP162_08650).
- (Z)-But-2-ene-1,2,3-tricarboxylate <=> (2S,3R)-3-Hydroxybutane-1,2,3-tricarboxylate. (2S,3R)-3-Hydroxybutane-1,2,3-tricarboxylate <=> (Z)-But-2-ene-1,2,3-tricarboxylate + H2O (R04425, EC 4.2.1.99). Catalysed by aconitate hydratase A / 2-methylisocitrate dehydratase: acnA.
- L-Leucine <=> 4-Methyl-2-oxopentanoate. L-Leucine + 2-Oxoglutarate <=> 4-Methyl-2-oxopentanoate + L-Glutamate (R01090, EC 2.6.1.42). Catalysed by branched-chain amino acid aminotransferase: CP162_03900.
- Pyruvate <=> L-Alanine. L-Alanine + 2-Oxoglutarate <=> Pyruvate + L-Glutamate (R00258, EC 2.6.1.2). Catalysed by alanine-synthesizing transaminase: CP162_09935.
- Anthraniloyl-CoA <=> 2-Methylquinolin-4-ol. Anthraniloyl-CoA + 2 Malonyl-CoA <=> 2-Methylquinolin-4-ol + 3 CO2 + 3 CoA (R12049, EC 2.3.1.-). Catalysed by acyl carrier protein: CP162_07670.
- Indoleglycerol phosphate <=> Indole. Indoleglycerol phosphate <=> Indole + D-Glyceraldehyde 3-phosphate (R02340, EC 4.2.1.20). Catalysed by tryptophan synthase alpha chain: trpA; tryptophan synthase beta chain: trpB.
- 5,10-Methylenetetrahydrofolate <=> 5-Methyltetrahydrofolate. 5-Methyltetrahydrofolate + NAD+ <=> 5,10-Methylenetetrahydrofolate + NADH + H+ (R07168, EC 1.5.1.54). Catalysed by methylenetetrahydrofolate reductase (NADH): CP162_04025.
- 2-Oxo-3-hydroxy-4-phosphobutanoate <=> O-Phospho-4-hydroxy-L-threonine. O-Phospho-4-hydroxy-L-threonine + 2-Oxoglutarate <=> 2-Oxo-3-hydroxy-4-phosphobutanoate + L-Glutamate (R05085, EC 2.6.1.52). Catalysed by phosphoserine aminotransferase: serC.
- Thiamin monophosphate <=> Thiamine. Thiamin monophosphate + H2O <=> Thiamine + Orthophosphate (R02135, EC 3.1.3.100). Catalysed by ribosome biogenesis GTPase / thiamine phosphate phosphatase: rsgA (CP162_02840).
- Pimelate <=> Pimeloyl-CoA. ATP + Pimelate + CoA <=> AMP + Diphosphate + Pimeloyl-CoA (R03209, EC 6.2.1.14). Catalysed by 6-carboxyhexanoate--CoA ligase: CP162_05185.
- Ammonia <=> L-Glutamine. ATP + L-Glutamate + Ammonia <=> ADP + Orthophosphate + L-Glutamine (R00253, EC 6.3.1.2). Catalysed by glutamine synthetase: glnA (CP162_03840), CP162_07575.
- (2R)-3-Sulfolactate <=> 3-Sulfopyruvate. (2R)-3-Sulfolactate + NAD+ <=> 3-Sulfopyruvate + NADH + H+ (R07136, EC 1.1.1.37). Catalysed by malate dehydrogenase: CP162_08130.
- (R)-Pantoate + beta-Alanine <=> Pantothenate. ATP + (R)-Pantoate + beta-Alanine <=> AMP + Diphosphate + Pantothenate (R02473, EC 6.3.2.1). Catalysed by pantoate--beta-alanine ligase: CP162_09245.
- Ascorbate <=> L-Ascorbate 6-phosphate. Protein N(pi)-phospho-L-histidine + Ascorbate <=> Protein histidine + L-Ascorbate 6-phosphate (R07671, EC 2.7.1.194). Catalysed by ascorbate PTS system EIIC component: CP162_00500.
- GTP <=> (8S)-3',8-Cyclo-7,8-dihydroguanosine 5'-triphosphate. GTP + S-Adenosyl-L-methionine + Reduced acceptor <=> (8S)-3',8-Cyclo-7,8-dihydroguanosine 5'-triphosphate + 5'-Deoxyadenosine + L-Methionine + Acceptor (R09394, EC 4.1.99.22). Catalysed by GTP 3',8-cyclase: moaA (CP162_02045).
- (8S)-3',8-Cyclo-7,8-dihydroguanosine 5'-triphosphate <=> Precursor Z. (8S)-3',8-Cyclo-7,8-dihydroguanosine 5'-triphosphate + H2O <=> Precursor Z + Diphosphate (R11372, EC 4.6.1.17). Catalysed by cyclic pyranopterin monophosphate synthase: moaC (CP162_02035).
- Adenylated molybdopterin <=> Molybdoenzyme molybdenum cofactor. Adenylated molybdopterin + Molybdate <=> Molybdoenzyme molybdenum cofactor + AMP + H2O (R09735, EC 2.10.1.1). Catalysed by molybdopterin molybdotransferase: CP162_02040, CP162_03420.
- L-Serine <=> Pyruvate. L-Serine <=> Pyruvate + Ammonia (R00220, EC 4.3.1.17). Catalysed by L-serine dehydratase: CP162_01960, CP162_05290.
- 8-Amino-7-(carboxyamino)nonanoate <=> Dethiobiotin. 8-Amino-7-(carboxyamino)nonanoate + ATP <=> Dethiobiotin + ADP + Orthophosphate (R12934, EC 6.3.3.3). Catalysed by dethiobiotin synthetase: bioD, CP162_06210.
- L-Glutamate + L-Cysteine <=> gamma-L-Glutamyl-L-cysteine. ATP + L-Glutamate + L-Cysteine <=> ADP + Orthophosphate + gamma-L-Glutamyl-L-cysteine (R00894, EC 6.3.2.2). Catalysed by glutamate---cysteine ligase / carboxylate-amine ligase: CP162_09415.
- 1D-myo-Inositol 3-phosphate <=> myo-Inositol. 1D-myo-Inositol 3-phosphate + H2O <=> myo-Inositol + Orthophosphate (R01187, EC 3.1.3.25). Catalysed by myo-inositol-1(or 4)-monophosphatase: CP162_04285, CP162_05035.
- 1-Acyl-sn-glycerol 3-phosphate <=> Phosphatidate. Phosphatidate + CoA <=> 1-Acyl-sn-glycerol 3-phosphate + Acyl-CoA (R02241, EC 2.3.1.51). Catalysed by 1-acyl-sn-glycerol-3-phosphate acyltransferase: CP162_03985.
- 1,2-Diacyl-sn-glycerol <=> Triacylglycerol. Triacylglycerol + CoA <=> 1,2-Diacyl-sn-glycerol + Acyl-CoA (R02251, EC 2.3.1.20). Catalysed by diacylglycerol O-acyltransferase / trehalose O-mycolyltransferase / mycolyltransferase Ag85: CP162_09035, CP162_10105.
- (S)-1-Pyrroline-5-carboxylate <=> L-Proline. L-Proline + NAD+ <=> (S)-1-Pyrroline-5-carboxylate + NADH + H+ (R01248, EC 1.5.1.2). Catalysed by pyrroline-5-carboxylate reductase: proC.
- Succinate semialdehyde <=> Succinate. Succinate semialdehyde + NAD+ + H2O <=> Succinate + NADH + H+ (R00713, EC 1.2.1.16). Catalysed by succinate-semialdehyde dehydrogenase / glutarate-semialdehyde dehydrogenase: CP162_03275, CP162_09980.
- Succinate semialdehyde <=> Succinate. Succinate semialdehyde + NADP+ + H2O <=> Succinate + NADPH + H+ (R00714, EC 1.2.1.16, 1.2.1.79). Catalysed by succinate-semialdehyde dehydrogenase / glutarate-semialdehyde dehydrogenase: CP162_03275, CP162_09980.
- Phosphatidate <=> CDP-diacylglycerol. CTP + Phosphatidate <=> Diphosphate + CDP-diacylglycerol (R01799, EC 2.7.7.41). Catalysed by phosphatidate cytidylyltransferase: CP162_04530.
- Fe-coproporphyrin III <=> Heme. Fe-coproporphyrin III + 2 S-Adenosyl-L-methionine <=> Heme + 2 CO2 + 2 5'-Deoxyadenosine + 2 L-Methionine (R12002, EC 1.3.98.6). Catalysed by AdoMet-dependent heme synthase: CP162_06405.
- L-Arogenate <=> L-Phenylalanine. L-Arogenate <=> L-Phenylalanine + H2O + CO2 (R00691, EC 4.2.1.51). Catalysed by prephenate dehydratase: pheA.
- UDP-alpha-D-galactose <=> UDP-alpha-D-galactofuranose (R00505, EC 5.4.99.9). Catalysed by UDP-galactopyranose mutase: glf (CP162_10155).
- Hexadecanoic acid <=> Palmitoyl-CoA. ATP + Hexadecanoic acid + CoA <=> AMP + Palmitoyl-CoA + Diphosphate (R01280, EC 6.2.1.3). Catalysed by long-chain-fatty-acid---CoA ligase: CP162_01410, CP162_07845.
- D-Ribose 5-phosphate <=> 5-Phospho-alpha-D-ribose 1-diphosphate. ATP + D-Ribose 5-phosphate <=> AMP + 5-Phospho-alpha-D-ribose 1-diphosphate (R01049, EC 2.7.6.1). Catalysed by ribose-phosphate pyrophosphokinase: CP162_03595.
- D-Ribose 5-phosphate + D-Glyceraldehyde 3-phosphate + L-Glutamine <=> Pyridoxal phosphate. D-Ribose 5-phosphate + D-Glyceraldehyde 3-phosphate + L-Glutamine <=> Pyridoxal phosphate + L-Glutamate + 3 H2O + Orthophosphate (R10089, EC 4.3.3.6). Catalysed by pyridoxal 5'-phosphate synthase pdxS subunit: pdxS (CP162_00795); pyridoxal 5'-phosphate synthase pdxT subunit: pdxT (CP162_00800).
- 2-Oxoadipate <=> Glutaryl-CoA. 2-Oxoadipate + CoA + NAD+ <=> Glutaryl-CoA + CO2 + NADH + H+ (R01933, EC 1.2.1.-). Catalysed by dihydrolipoyl dehydrogenase: lpdA.
- Malonyl-[acyl-carrier protein] + Hexadecanoyl-[acp] <=> 3-Oxostearoyl-[acp]. Hexadecanoyl-[acp] + Malonyl-[acyl-carrier protein] <=> 3-Oxostearoyl-[acp] + Acyl-carrier protein + CO2 (R07762, EC 2.3.1.-). Catalysed by fatty acid synthase, bacteria type: CP162_08395.
- 3-Oxostearoyl-[acp] <=> (3R)-3-Hydroxyoctadecanoyl-[acyl-carrier protein]. 3-Oxostearoyl-[acp] + NADPH + H+ <=> (3R)-3-Hydroxyoctadecanoyl-[acyl-carrier protein] + NADP+ (R07763, EC 2.3.1.-). Catalysed by fatty acid synthase, bacteria type: CP162_08395.
- (3R)-3-Hydroxyoctadecanoyl-[acyl-carrier protein] <=> (2E)-Octadecenoyl-[acp]. (3R)-3-Hydroxyoctadecanoyl-[acyl-carrier protein] <=> (2E)-Octadecenoyl-[acp] + H2O (R07764, EC 2.3.1.-). Catalysed by fatty acid synthase, bacteria type: CP162_08395.
- (2E)-Octadecenoyl-[acp] <=> Octadecanoyl-[acyl-carrier protein]. (2E)-Octadecenoyl-[acp] + NADH + H+ <=> Octadecanoyl-[acyl-carrier protein] + NAD+ (R07765, EC 2.3.1.-). Catalysed by fatty acid synthase, bacteria type: CP162_08395.
- CoA <=> Acyl-carrier protein. CoA + Apo-[acyl-carrier protein] <=> Adenosine 3',5'-bisphosphate + Acyl-carrier protein (R01625, EC 2.7.8.7). Catalysed by holo-[acyl-carrier protein] synthase: CP162_08390.
- Hexadecanoyl-[acp] <=> Palmitoyl-CoA. Hexadecanoyl-[acp] + CoA <=> Palmitoyl-CoA + Acyl-carrier protein (R10700, EC 2.3.1.-). Catalysed by fatty acid synthase, bacteria type: CP162_08395.
- Acetyl-CoA <=> Malonyl-CoA. Malonyl-CoA + Pyruvate <=> Acetyl-CoA + Oxaloacetate (R00353, EC 2.1.3.1). Catalysed by methylmalonyl-CoA carboxyltransferase 5S subunit: CP162_07525; methylmalonyl-CoA carboxyltransferase 12S subunit: CP162_07515, CP162_07520; methylmalonyl-CoA carboxyltransferase 1.3S subunit: CP162_07510.
- Propanoyl-CoA <=> Propanoyl phosphate. Propanoyl-CoA + Orthophosphate <=> Propanoyl phosphate + CoA (R00921, EC 2.3.1.8). Catalysed by phosphate acetyltransferase: CP162_09485.
- Propanoyl-CoA <=> (S)-Methylmalonyl-CoA. (S)-Methylmalonyl-CoA + Pyruvate <=> Propanoyl-CoA + Oxaloacetate (R00930, EC 2.1.3.1). Catalysed by methylmalonyl-CoA carboxyltransferase 5S subunit: CP162_07525.
- Fumarate <=> L-Aspartate. L-Aspartate <=> Fumarate + Ammonia (R00490, EC 4.3.1.1). Catalysed by aspartate ammonia-lyase: aspA (CP162_05865).
- L-Glutamate <=> L-Glutamine. L-Glutamine + H2O <=> L-Glutamate + Ammonia (R00256, EC 3.5.1.2, 6.3.5.5). Catalysed by carbamoyl-phosphate synthase large subunit: carB; carbamoyl-phosphate synthase small subunit: carA; phosphoribosylformylglycinamidine synthase subunit PurQ / glutaminase: purQ.
- L-Glutamate <=> D-Glutamate (R00260, EC 5.1.1.3). Catalysed by glutamate racemase: CP162_08465.
- Pyridoxine <=> Pyridoxine phosphate. ATP + Pyridoxine <=> ADP + Pyridoxine phosphate (R01909, EC 2.7.1.35). Catalysed by pyridoxine kinase: pdxY (CP162_07800).
- Acetaldehyde <=> Acetate. Acetaldehyde + NADP+ + H2O <=> Acetate + NADPH + H+ (R00711, EC 1.2.1.-). Catalysed by aldehyde dehydrogenase: CP162_09775.
- Acetyl phosphate <=> Acetate. Acetyl phosphate + H2O <=> Acetate + Orthophosphate (R00317, EC 3.6.1.7). Catalysed by acylphosphatase: CP162_04395.
- Pyruvate <=> Acetyl-CoA. Pyruvate + CoA + NAD+ <=> Acetyl-CoA + CO2 + NADH + H+ (R00209, EC 1.2.1.104). Catalysed by pyruvate dehydrogenase E1 component: aceE (CP162_07660); dihydrolipoyl dehydrogenase: lpdA; pyruvate dehydrogenase E2 component (dihydrolipoyllysine-residue acetyltransferase): sucB (CP162_03885).
- Pyruvate <=> Acetyl-CoA. Acetyl-CoA + Formate <=> CoA + Pyruvate (R00212, EC 2.3.1.54). Catalysed by formate C-acetyltransferase: pflB (CP162_01390).
- Pyruvate <=> (S)-Lactate. (S)-Lactate + NAD+ <=> Pyruvate + NADH + H+ (R00703, EC 1.1.1.27). Catalysed by L-lactate dehydrogenase: CP162_01640, CP162_10280.
- D-Alanine <=> D-Alanyl-D-alanine. ATP + 2 D-Alanine <=> ADP + Orthophosphate + D-Alanyl-D-alanine (R01150, EC 6.3.2.4). Catalysed by D-alanine-D-alanine ligase: CP162_06515.
- Pyruvate <=> Mercaptopyruvate. Mercaptopyruvate + Thioredoxin <=> Hydrogen sulfide + Pyruvate + Thioredoxin disulfide (R03105, EC 2.8.1.2). Catalysed by thiosulfate/3-mercaptopyruvate sulfurtransferase: CP162_02610, CP162_09650.
- Pyruvate <=> Acetate. Pyruvate + Ubiquinone + H2O <=> Acetate + Ubiquinol + CO2 (R03145, EC 1.2.5.1). Catalysed by pyruvate dehydrogenase (quinone): CP162_09050.
- L-Cysteine + [Enzyme]-cysteine <=> [Enzyme]-S-sulfanylcysteine. [Enzyme]-cysteine + L-Cysteine <=> [Enzyme]-S-sulfanylcysteine + L-Alanine (R07460, EC 2.8.1.7). Catalysed by cysteine desulfurase: CP162_06770.
- Phosphoenolpyruvate <=> Pyruvate. Nucleoside triphosphate + Pyruvate <=> NDP + Phosphoenolpyruvate (R02320, EC 2.7.1.40). Catalysed by pyruvate kinase: pyk.
- 2-Oxoglutarate <=> Succinyl-CoA. 2-Oxoglutarate + CoA + NAD+ <=> Succinyl-CoA + CO2 + NADH + H+ (R08549, EC 1.2.1.105). Catalysed by dihydrolipoyl dehydrogenase: lpdA; multifunctional 2-oxoglutarate metabolism enzyme: CP162_07105.
- D-Glutamate <=> D-Glutamine. D-Glutamine + H2O <=> D-Glutamate + Ammonia (R01579, EC 3.5.1.2). Catalysed by phosphoribosylformylglycinamidine synthase subunit PurQ / glutaminase: purQ.
- (3S)-Citramalyl-CoA <=> Itaconyl-CoA. (3S)-Citramalyl-CoA <=> Itaconyl-CoA + H2O (R02491, EC 4.2.1.56). Catalysed by itaconyl-CoA hydratase: CP162_05280.
- (3S)-Citramalyl-CoA <=> (S)-2-Methylmalate. Succinyl-CoA + (S)-2-Methylmalate <=> Succinate + (3S)-Citramalyl-CoA (R03154, EC 2.8.3.22). Catalysed by itaconate CoA-transferase: CP162_05275.
- (S)-3-Hydroxyisobutyrate <=> (S)-Methylmalonate semialdehyde. (S)-3-Hydroxyisobutyrate + NAD+ <=> (S)-Methylmalonate semialdehyde + NADH + H+ (R05066, EC 1.1.1.31). Catalysed by 3-hydroxyisobutyrate dehydrogenase: CP162_00900, CP162_01530.
- 3-Fumarylpyruvate <=> Fumarate + Pyruvate. 3-Fumarylpyruvate + H2O <=> Fumarate + Pyruvate (R01085, EC 3.7.1.5). Catalysed by acylpyruvate hydrolase: CP162_00915.
- Itaconate <=> Itaconyl-CoA. Succinyl-CoA + Itaconate <=> Succinate + Itaconyl-CoA (R02407, EC 2.8.3.-). Catalysed by itaconate CoA-transferase: CP162_05275.
- D-Fructose 6-phosphate <=> D-Fructose 1,6-bisphosphate. Diphosphate + D-Fructose 6-phosphate <=> Orthophosphate + D-Fructose 1,6-bisphosphate (R00764, EC 2.7.1.90). Catalysed by ATP-dependent phosphofructokinase / diphosphate-dependent phosphofructokinase: CP162_06695.
- GTP <=> Guanosine 3'-diphosphate 5'-triphosphate. ATP + GTP <=> AMP + Guanosine 3'-diphosphate 5'-triphosphate (R00429, EC 2.7.6.5). Catalysed by GTP diphosphokinase / guanosine-3',5'-bis(diphosphate) 3'-diphosphatase: CP162_05245.
- Guanosine 3'-diphosphate 5'-triphosphate <=> Guanosine 3',5'-bis(diphosphate). Guanosine 3'-diphosphate 5'-triphosphate + H2O <=> Guanosine 3',5'-bis(diphosphate) + Orthophosphate (R03409, EC 3.6.1.11, 3.6.1.40). Catalysed by exopolyphosphatase / guanosine-5'-triphosphate,3'-diphosphate pyrophosphatase: CP162_01440, CP162_03655.
- Guanosine 3',5'-bis(diphosphate) <=> GDP. Guanosine 3',5'-bis(diphosphate) + H2O <=> GDP + Diphosphate (R00336, EC 3.1.7.2). Catalysed by GTP diphosphokinase / guanosine-3',5'-bis(diphosphate) 3'-diphosphatase: CP162_05245.
- GDP <=> GTP. GTP + Pyruvate <=> GDP + Phosphoenolpyruvate (R00430, EC 2.7.1.40). Catalysed by pyruvate kinase: pyk.
- GTP <=> 3',5'-Cyclic GMP. GTP <=> 3',5'-Cyclic GMP + Diphosphate (R00434, EC 4.6.1.1). Catalysed by adenylate cyclase: CP162_01265.
- Guanine <=> GMP. GMP + Diphosphate <=> Guanine + 5-Phospho-alpha-D-ribose 1-diphosphate (R01229, EC 2.4.2.8). Catalysed by hypoxanthine phosphoribosyltransferase: hpt (CP162_09290).
- Xanthine <=> Xanthosine 5'-phosphate. Xanthosine 5'-phosphate + Diphosphate <=> Xanthine + 5-Phospho-alpha-D-ribose 1-diphosphate (R02142, EC 2.4.2.8). Catalysed by hypoxanthine phosphoribosyltransferase: hpt.
- Xanthosine 5'-phosphate <=> Xanthosine. Xanthosine 5'-phosphate + H2O <=> Xanthosine + Orthophosphate (R02719, EC 3.1.3.5). Catalysed by 5'-nucleotidase: CP162_07675.
- Xanthosine <=> Xanthine. Xanthosine + Orthophosphate <=> Xanthine + alpha-D-Ribose 1-phosphate (R02297, EC 2.4.2.1). Catalysed by purine-nucleoside phosphorylase: deoD.
- dGTP <=> dGMP. dGTP + H2O <=> dGMP + Diphosphate (R01855, EC 3.6.1.-). Catalysed by XTP/dITP diphosphohydrolase: rdgB (CP162_08450).
- dGTP <=> Deoxyguanosine. dGTP + H2O <=> Deoxyguanosine + Triphosphate (R01856, EC 3.1.5.1). Catalysed by dGTPase: CP162_07735.
- Deoxyguanosine <=> dGMP. dGMP + H2O <=> Deoxyguanosine + Orthophosphate (R01968, EC 3.1.3.5). Catalysed by 5'-nucleotidase: CP162_07675.
- Deoxyguanosine <=> Guanine. Deoxyguanosine + Orthophosphate <=> Guanine + 2-Deoxy-D-ribose 1-phosphate (R01969, EC 2.4.2.1). Catalysed by purine-nucleoside phosphorylase: deoD.
- GTP <=> dGTP. GTP + Formate <=> dGTP + CO2 + H2O (R11633, EC 1.1.98.6). Catalysed by ribonucleoside-triphosphate reductase (formate): CP162_01800.
- Dihydrofolate <=> Folate. Dihydrofolate + NAD+ <=> Folate + NADH + H+ (R02235, EC 1.5.1.3). Catalysed by dihydrofolate reductase: CP162_03205.
- Folate <=> Tetrahydrofolate. Tetrahydrofolate + 2 NAD+ <=> Folate + 2 NADH + 2 H+ (R00937, EC 1.5.1.3). Catalysed by dihydrofolate reductase: CP162_03205.
- Folinic acid <=> 5,10-Methenyltetrahydrofolate. ATP + Folinic acid + H+ <=> ADP + Orthophosphate + 5,10-Methenyltetrahydrofolate (R02301, EC 6.3.3.2). Catalysed by 5-formyltetrahydrofolate cyclo-ligase: CP162_03410.
- Tetrahydrofolate <=> 10-Formyltetrahydrofolate. L-Methionyl-tRNA + 10-Formyltetrahydrofolate <=> Tetrahydrofolate + N-Formylmethionyl-tRNA (R03940, EC 2.1.2.9). Catalysed by methionyl-tRNA formyltransferase: CP162_05485.
- Tetrahydrofolate <=> 5,10-Methenyltetrahydrofolate. 5'-Phosphoribosylglycinamide + 5,10-Methenyltetrahydrofolate + H2O <=> 5'-Phosphoribosyl-N-formylglycinamide + Tetrahydrofolate (R04326, EC 2.1.2.2). Catalysed by phosphoribosylglycinamide formyltransferase 1: CP162_03300.
- Folate <=> Tetrahydrofolate. Tetrahydrofolate + 2 NADP+ <=> Folate + 2 NADPH + 2 H+ (R00940, EC 1.5.1.3). Catalysed by dihydrofolate reductase: CP162_03205.
- Dihydrofolate <=> Folate. Dihydrofolate + NADP+ <=> Folate + NADPH + H+ (R02236, EC 1.5.1.3). Catalysed by dihydrofolate reductase: CP162_03205.
- L-Methionine <=> Methanethiol. O-Acetyl-L-homoserine + Methanethiol <=> L-Methionine + Acetate (R00651, EC 2.5.1.49). Catalysed by O-acetylhomoserine (thiol)-lyase: CP162_02500.
- Thiosulfate <=> Sulfite. Thiosulfate + Cyanide ion <=> Sulfite + Thiocyanate (R01931, EC 2.8.1.1). Catalysed by thiosulfate/3-mercaptopyruvate sulfurtransferase: CP162_02610, CP162_09650.
- Adenylyl sulfate <=> P1,P4-Bis(5'-adenosyl)tetraphosphate. Adenylyl sulfate + ATP <=> Sulfate + P1,P4-Bis(5'-adenosyl)tetraphosphate (R01618, EC 2.7.7.53). Catalysed by ATP adenylyltransferase: CP162_05155.
- AMP <=> Adenine. AMP + H2O <=> Adenine + D-Ribose 5-phosphate (R00182, EC 3.2.2.4). Catalysed by AMP nucleosidase: amn (CP162_00390).
- Adenosine <=> Adenine. Adenosine + Orthophosphate <=> Adenine + alpha-D-Ribose 1-phosphate (R01561, EC 2.4.2.1). Catalysed by purine-nucleoside phosphorylase: deoD; purine-nucleoside/S-methyl-5'-thioadenosine phosphorylase / adenosine deaminase: pgeF.
- AMP <=> Adenine. AMP + Diphosphate <=> Adenine + 5-Phospho-alpha-D-ribose 1-diphosphate (R00190, EC 2.4.2.7). Catalysed by adenine phosphoribosyltransferase: CP162_05240.
- P1,P4-Bis(5'-adenosyl)tetraphosphate <=> ADP. ADP + ATP <=> Orthophosphate + P1,P4-Bis(5'-adenosyl)tetraphosphate (R00126, EC 2.7.7.53). Catalysed by ATP adenylyltransferase: CP162_05155.
- ATP <=> 3',5'-Cyclic AMP. ATP <=> 3',5'-Cyclic AMP + Diphosphate (R00089, EC 4.6.1.1). Catalysed by adenylate cyclase: CP162_01265.
- dATP <=> dADP. dATP + Pyruvate <=> dADP + Phosphoenolpyruvate (R01138, EC 2.7.1.40). Catalysed by pyruvate kinase: pyk.
- dADP <=> dAMP. ATP + dAMP <=> ADP + dADP (R01547, EC 2.7.4.3). Catalysed by adenylate kinase: CP162_02130.
- dAMP <=> Deoxyadenosine. dAMP + H2O <=> Deoxyadenosine + Orthophosphate (R02088, EC 3.1.3.5). Catalysed by 5'-nucleotidase: CP162_07675.
- Deoxyadenosine <=> Deoxyinosine. Deoxyadenosine + H2O <=> Deoxyinosine + Ammonia (R02556, EC 3.5.4.4). Catalysed by adenosine deaminase: CP162_02545.
- Deoxyadenosine <=> Adenine. Deoxyadenosine + Orthophosphate <=> Adenine + 2-Deoxy-D-ribose 1-phosphate (R02557, EC 2.4.2.1). Catalysed by purine-nucleoside phosphorylase: deoD.
- ATP <=> dATP. ATP + Formate <=> dATP + CO2 + H2O (R11634, EC 1.1.98.6). Catalysed by ribonucleoside-triphosphate reductase (formate): CP162_01800.
- Methanesulfonic acid <=> Sulfite. Methanesulfonic acid + Reduced FMN + Oxygen <=> FMN + Sulfite + H2O + Formaldehyde (R10206, EC 1.14.14.34, 1.14.14.5). Catalysed by FMN reductase: CP162_04875, CP162_05295.
- Cob(I)yrinate a,c diamide <=> Adenosyl cobyrinate a,c diamide. Cob(I)yrinate a,c diamide + ATP <=> Adenosyl cobyrinate a,c diamide + Triphosphate (R05220, EC 2.5.1.17). Catalysed by cob(I)alamin adenosyltransferase: CP162_08765; cob(I)alamin adenosyltransferase: cobO.
- 1-(5'-Phosphoribosyl)-5-amino-4-imidazolecarboxamide <=> 5-Amino-4-imidazolecarboxyamide. 1-(5'-Phosphoribosyl)-5-amino-4-imidazolecarboxamide + Diphosphate <=> 5-Amino-4-imidazolecarboxyamide + 5-Phospho-alpha-D-ribose 1-diphosphate (R04378, EC 2.4.2.7). Catalysed by adenine phosphoribosyltransferase: CP162_05240.
- Inosine <=> Hypoxanthine. Inosine + H2O <=> Hypoxanthine + D-Ribose (R01770, EC 3.2.2.2). Catalysed by inosine/uridine nucleosidase: CP162_09190.
- Hypoxanthine <=> Deoxyinosine. Deoxyinosine + Orthophosphate <=> Hypoxanthine + 2-Deoxy-D-ribose 1-phosphate (R02748, EC 2.4.2.1). Catalysed by purine-nucleoside phosphorylase: deoD.
- IMP <=> Hypoxanthine. IMP + Diphosphate <=> Hypoxanthine + 5-Phospho-alpha-D-ribose 1-diphosphate (R01132, EC 2.4.2.8). Catalysed by hypoxanthine phosphoribosyltransferase: hpt.
- IMP <=> GMP. IMP + Ammonia + NADP+ <=> GMP + NADPH + H+ (R01134, EC 1.7.1.7). Catalysed by GMP reductase: CP162_03805.
- Dimethylallyl diphosphate <=> tRNA containing 6-isopentenyladenosine. Dimethylallyl diphosphate + tRNA adenine <=> Diphosphate + tRNA containing 6-isopentenyladenosine (R01122, EC 2.5.1.75). Catalysed by tRNA dimethylallyltransferase: miaA (CP162_04845).
- 3-Methyl-2-oxobutanoic acid <=> L-Valine. L-Valine + Pyruvate <=> 3-Methyl-2-oxobutanoic acid + L-Alanine (R01215, EC 2.6.1.66). Catalysed by alanine-synthesizing transaminase: CP162_09935.
- 2-Oxobutanoate <=> Propanoyl-CoA. 2-Oxobutanoate + CoA <=> Propanoyl-CoA + Formate (R06987, EC 2.3.1.54). Catalysed by formate C-acetyltransferase: pflB.
- D-Fructose 1-phosphate <=> Glycerone phosphate. D-Fructose 1-phosphate <=> Glycerone phosphate + D-Glyceraldehyde (R02568, EC 4.1.2.13). Catalysed by fructose-bisphosphate aldolase, class II: fbaA.
- D-Fructose 1-phosphate <=> D-Fructose 1,6-bisphosphate. ATP + D-Fructose 1-phosphate <=> ADP + D-Fructose 1,6-bisphosphate (R13203, EC 2.7.1.56). Catalysed by 1-phosphofructokinase: CP162_04900.
- D-Mannose <=> D-Mannose 6-phosphate. Protein N(pi)-phospho-L-histidine + D-Mannose <=> Protein histidine + D-Mannose 6-phosphate (R02630, EC 2.7.1.191). Catalysed by mannose PTS system EIIBCA component: CP162_04455.
- alpha-D-Glucose <=> beta-D-Glucose (R01602, EC 5.1.3.3). Catalysed by aldose 1-epimerase: CP162_07065.
- beta-D-Glucose <=> beta-D-Glucose 6-phosphate. ATP + beta-D-Glucose <=> ADP + beta-D-Glucose 6-phosphate (R01600, EC 2.7.1.2). Catalysed by glucokinase: CP162_03980, CP162_10620.
- beta-D-Glucose <=> beta-D-Glucose 6-phosphate. Polyphosphate + beta-D-Glucose <=> Polyphosphate + beta-D-Glucose 6-phosphate (R02187, EC 2.7.1.63). Catalysed by polyphosphate glucokinase: CP162_05030.
- alpha-D-Glucose 6-phosphate <=> alpha-D-Glucose. Protein N(pi)-phospho-L-histidine + D-Glucose <=> Protein histidine + alpha-D-Glucose 6-phosphate (R02738, EC 2.7.1.199). Catalysed by sugar PTS system EIIA component: CP162_00765.
- CTP <=> CMP. CTP + H2O <=> CMP + Diphosphate (R00515, EC 3.6.1.-). Catalysed by nucleoside triphosphate pyrophosphatase: CP162_02630.
- CMP <=> Cytidine. CMP + H2O <=> Cytidine + Orthophosphate (R00511, EC 3.1.3.5). Catalysed by 5'-nucleotidase: CP162_07675.
- Cytidine <=> Uridine. Cytidine + H2O <=> Uridine + Ammonia (R01878, EC 3.5.4.5). Catalysed by cytidine deaminase: CP162_10270.
- Uridine <=> Uracil. Uridine + H2O <=> Uracil + D-Ribose (R01080, EC 3.2.2.3). Catalysed by inosine/uridine nucleosidase: CP162_09190.
- CDP <=> CMP. ATP + CMP <=> ADP + CDP (R00512, EC 2.7.4.25). Catalysed by CMP/dCMP kinase: CP162_06180.
- dCTP <=> dUTP. dCTP + H2O <=> dUTP + Ammonia (R02325, EC 3.5.4.13). Catalysed by dCTP deaminase: CP162_09970.
- dUDP <=> dUMP. ATP + dUMP <=> ADP + dUDP (R02098, EC 2.7.4.9). Catalysed by dTMP kinase: CP162_02780.
- dUTP <=> UTP. UTP + Formate <=> dUTP + CO2 + H2O (R11635, EC 1.1.98.6). Catalysed by ribonucleoside-triphosphate reductase (formate): CP162_01800.
- CTP <=> dCTP. CTP + Formate <=> dCTP + CO2 + H2O (R11636, EC 1.1.98.6). Catalysed by ribonucleoside-triphosphate reductase (formate): CP162_01800.
- L-Serine <=> Dehydroalanine. L-Serine <=> Dehydroalanine + H2O (R00590, EC 4.3.1.17). Catalysed by L-serine dehydratase: CP162_01960, CP162_05290.
- L-Serine <=> L-Cysteine. L-Serine + Hydrogen sulfide <=> L-Cysteine + H2O (R00891, EC 4.2.1.22). Catalysed by cystathionine beta-synthase: CP162_03140.
- L-Serine <=> 5,10-Methylenetetrahydromethanopterin. L-Serine + 5,6,7,8-Tetrahydromethanopterin <=> 5,10-Methylenetetrahydromethanopterin + Glycine + H2O (R09099, EC 2.1.2.1). Catalysed by glycine hydroxymethyltransferase: CP162_03715.
- Chitobiose <=> N-Acetyl-D-glucosamine. Chitobiose + H2O <=> 2 N-Acetyl-D-glucosamine (R00022, EC 3.2.1.52). Catalysed by beta-N-acetylhexosaminidase: CP162_09990.
- Uroporphyrinogen I <=> Coproporphyrinogen I. Uroporphyrinogen I <=> Coproporphyrinogen I + 4 CO2 (R04972, EC 4.1.1.37). Catalysed by uroporphyrinogen decarboxylase: hemE.
- Protoporphyrin <=> Magnesium protoporphyrin. ATP + Protoporphyrin + Magnesium cation + H2O <=> ADP + Orthophosphate + Magnesium protoporphyrin + 2 H+ (R03877, EC 6.6.1.1). Catalysed by magnesium chelatase subunit I: CP162_04605.
- Heme <=> Heme O. Heme + H2O + trans,trans-Farnesyl diphosphate <=> Heme O + Diphosphate (R07411, EC 2.5.1.141). Catalysed by heme o synthase: CP162_05595.
- Heme O <=> Heme A. Heme O + H2O + 2 Acceptor <=> Heme A + 2 Reduced acceptor (R07412, EC 1.17.99.9). Catalysed by heme a synthase: CP162_05600.
- Heme <=> Biliverdin. Heme + 6 Reduced ferredoxin + 3 Oxygen + 6 H+ <=> Biliverdin + Fe2+ + CO + 6 Oxidized ferredoxin + 3 H2O (R11579, EC 1.14.15.20). Catalysed by heme oxygenase (biliverdin-producing, ferredoxin): CP162_07565.
- Hydroxyproline <=> L-1-Pyrroline-3-hydroxy-5-carboxylate. Hydroxyproline + NAD+ <=> L-1-Pyrroline-3-hydroxy-5-carboxylate + NADH + H+ (R03291, EC 1.5.1.2). Catalysed by pyrroline-5-carboxylate reductase: proC.

Name of this pathway: Metabolic pathways - Corynebacterium pseudotuberculosis Cp162
KEGG pathway cou01100
